Folate biosynthesis in Neisseria gonorrhoeae TCDC-NG08107
Subsystem of 940296.3 (emmamglass/PATHGENN), a genome-scale metabolic model of Neisseria gonorrhoeae TCDC-NG08107. It holds 19 reactions and 15 genes.
The model file names no subsystems; reactions are grouped by the subsystem or pathway that their identifiers have in BiGG, VMH, KEGG or MetaCyc, so a group may be only a fragment of its pathway.
The model names genes by KEGG entries, such as ngk:NGK_2583. These are probably homologs, not this organism's own genes.

- L-Glutamine + Chorismate ⇌ ADC + L-Glutamate in the cytosol. Aminodeoxychorismate Synthase (EC 2.6.1.85), encoded by ngk:NGK_2583 or rha:RHA1_ro06665 or ncz:NCTC10294_01743.
- ATP + L-Glutamate + Tetrahydrofolate ⇌ THF-L-glutamate + ADP + Phosphate + H+ in the cytosol. Folylpolyglutamate synthase (EC 6.3.2.17), encoded by koa:H3L93_08340 or ngo:NGO0266.
- ATP + L-Glutamate ⇌ ADP + Phosphate + THF-L-glutamate in the cytosol. Tetrahydrofolyl-[Glu](n):L-glutamate gamma-ligase (ADP-forming) (EC 6.3.2.17), encoded by koa:H3L93_08340 or ngo:NGO0266.
- Dihydropteroate + ATP + L-Glutamate → Dihydrofolate + ADP + Phosphate + H+ in the cytosol. 7,8-dihydrofolate synthetase (EC 6.3.2.12, 6.3.2.17), encoded by koa:H3L93_08340 or ngo:NGO0266.
- ADC → ABEE + Pyruvate + H+ in the cytosol. Aminodeoxychorismate Lyase (EC 4.1.3.38), encoded by ngk:NGK_2583 or ncz:NCTC10294_01743.
- 2-Amino-4-hydroxy-6-hydroxymethyl-7-8-dihydropteridinediphosphate + ABEE → PPi + Dihydropteroate in the cytosol. (2-amino-4-hydroxy-7,8-dihydropteridin-6-yl)methyl-diphosphate:4-aminobenzoate 2-amino-4-hydroxydihydropteridine-6-methenyltransferase (EC 2.5.1.15), encoded by ngk:NGK_1569.
- 6-hydroxymethyl dihydropterin + ABEE ⇌ H2O + Dihydropteroate in the cytosol. 2-Amino-4-hydroxy-6-hydroxymethyl-7,8-dihydropteridine:4- (EC 2.5.1.15), encoded by ngk:NGK_1569.
- H2O + GTP → Formamidopyrimidine nucleoside triphosphate + H+ in the cytosol. Gtp 8,9-Hydrolase (EC 3.5.4.16), encoded by ngk:NGK_0547 or fpd:CTM68_01020.
- H2O + Formamidopyrimidine nucleoside triphosphate ⇌ 2,5-Diaminopyrimidine nucleoside triphosphate + Formate + H+ in the cytosol. Formamidopyrimidine Nucleoside Triphosphate Amidohydrolase (EC 3.5.4.16), encoded by ngk:NGK_0547 or fpd:CTM68_01020.
- 2,5-Diaminopyrimidine nucleoside triphosphate ⇌ 2,5-Diamino-6-(5'-triphosphoryl-3',4'-trihydroxy-2'-oxopentyl)- amino-4-oxopyrimidine in the cytosol. 2,5-Diaminopyrimidine Nucleoside Triphosphate Mutase (EC 3.5.4.16), encoded by ngk:NGK_0547 or fpd:CTM68_01020.
- 2,5-Diamino-6-(5'-triphosphoryl-3',4'-trihydroxy-2'-oxopentyl)- amino-4-oxopyrimidine → 7,8-Dihydroneopterin 3'-triphosphate + H2O in the cytosol. 2-Amino-4-Hydroxy-6-(Erythro-1,2,3-Trihydroxypropyl) Dihydropteridine Triphosphate Hydrolase (EC 3.5.4.16), encoded by ngk:NGK_0547 or fpd:CTM68_01020.
- 7,8-Dihydroneopterin 3'-triphosphate ⇌ Triphosphate + 6-Pyruvoyltetrahydropterin in the cytosol. 2-Amino-4-Hydroxy-6-(Erythro-1,2,3-Trihydroxypropyl) Dihydropteridine Triphosphate Lyase (EC 4.2.3.12), encoded by ngk:NGK_0177.
- H2O + 7,8-Dihydroneopterin 3'-triphosphate ⇌ 2-amino-4-oxo-3,4,5,6,7,8-hexahydropteridine-6-carboxylate + H+ + Acetaldehyde + Triphosphate in the cytosol. 7,8-Dihydroneopterin 3'-Triphosphate Acetaldehyde-Lyase (6-Carboxy-5,6,7,8-Tetrahydropterin And Triphosphate-Forming) (EC 4.1.2.50), encoded by ngk:NGK_0177.
- 3 H2O + 7,8-Dihydroneopterin 3'-triphosphate → Dihydroneopterin + 3 Phosphate + 2 H+ in the cytosol. 2-Amino-4-Hydroxy-6-(Erythro-1,2,3-Trihydroxypropyl) Dihydropteridine Triphosphate Phosphohydrolase (Alkaline Optimum) (EC 3.1.3.1), encoded by llm:llmg_1854.
- Dihydroneopterin ⇌ Glycolaldehyde + 6-hydroxymethyl dihydropterin in the cytosol. Dihydroneopterin Aldolase (EC 4.1.2.25), encoded by ngo:NGO0857.
- ATP + 6-hydroxymethyl dihydropterin ⇌ AMP + 2 H+ + 2-Amino-4-hydroxy-6-hydroxymethyl-7-8-dihydropteridinediphosphate in the cytosol. 2-amino-4-hydroxy-6-hydroxymethyldihydropteridine diphosphokinase (EC 2.7.6.3), encoded by ngo:NGO0323.
- H2O + 7,8-Dihydroneopterin 3'-triphosphate → Dihydroneopterin phosphate + PPi + H+ in the cytosol. Dihydroneopterin triphosphate pyrophosphatase (EC 3.6.1.-, 3.6.1.67), encoded by nla:NLA_15900.
- 2-amino-4-oxo-4,7-dihydro-3H-pyrrolo[2,3-d]pyrimidine-5-carboxylate + ATP + NH3 → 7-Cyano-7-deazaguanine + H2O + ADP + Phosphate + H+ in the cytosol. 7-carboxy-7-carbaguanine:ammonia ligase (ADP-forming) (EC 6.3.4.20), encoded by ngk:NGK_0175.
- 2 NADP + Base Q ⇌ 7-Cyano-7-deazaguanine + 2 NADPH + 3 H+ in the cytosol. 7-Aminomethyl-7-Carbaguanine:Nadp+ Oxidoreductase (EC 1.7.1.13), encoded by ngo:NGO1684.

Genes: ngk:NGK_2583, rha:RHA1_ro06665, ncz:NCTC10294_01743, koa:H3L93_08340, ngo:NGO0266, ngk:NGK_0547, fpd:CTM68_01020, ngk:NGK_0175, ngo:NGO1684, ngk:NGK_0177, llm:llmg_1854, nla:NLA_15900, ngk:NGK_1569, ngo:NGO0323, ngo:NGO0857